HealthyGEM (ssbio/Alveolar-Macrophage): Transport reactions (part 5 of 13)
Organism: Homo sapiens
2501 reactions and 430 genes.

- asparagine [cytosol] + homoserine [extracellular] <=> asparagine [extracellular] + homoserine [cytosol]. MAR05570, encoded by SLC7A5. PMID 14770309, 14770310.
- asparagine [cytosol] + isoleucine [extracellular] <=> asparagine [extracellular] + isoleucine [cytosol]. MAR05571, encoded by SLC7A5. PMID 14770309, 14770310.
- asparagine [extracellular] + glycine [cytosol] + Na+ [extracellular] => asparagine [cytosol] + glycine [extracellular] + Na+ [cytosol]. MAR05752, encoded by SLC7A6. PMID 14770309, 14770310.
- asparagine [cytosol] + glycine [extracellular] + Na+ [extracellular] => asparagine [extracellular] + glycine [cytosol] + Na+ [cytosol]. MAR05597, encoded by SLC7A6 or SLC7A5. PMID 14770309, 14770310.
- asparagine [extracellular] + glutamine [cytosol] + Na+ [extracellular] => asparagine [cytosol] + glutamine [extracellular] + Na+ [cytosol]. MAR05754, encoded by SLC7A6 or SLC1A5. PMID 14770309, 14770310.
- asparagine [cytosol] + glutamine [extracellular] + Na+ [extracellular] => asparagine [extracellular] + glutamine [cytosol] + Na+ [cytosol]. MAR05627, encoded by SLC7A6 or SLC1A5. PMID 14770309, 14770310.
- asparagine [extracellular] + Na+ [extracellular] + serine [cytosol] => asparagine [cytosol] + Na+ [cytosol] + serine [extracellular]. MAR05755, encoded by SLC7A6 or SLC1A5. PMID 14770309, 14770310.
- asparagine [cytosol] + Na+ [extracellular] + serine [extracellular] => asparagine [extracellular] + Na+ [cytosol] + serine [cytosol]. MAR05642, encoded by SLC7A6 or SLC1A5. PMID 14770309, 14770310.
- asparagine [extracellular] + methionine [cytosol] + Na+ [extracellular] => asparagine [cytosol] + methionine [extracellular] + Na+ [cytosol]. MAR05756, encoded by SLC7A6. PMID 14770309, 14770310.
- asparagine [cytosol] + methionine [extracellular] + Na+ [extracellular] => asparagine [extracellular] + methionine [cytosol] + Na+ [cytosol]. MAR05657, encoded by SLC7A6 or SLC7A5. PMID 14770309, 14770310.
- asparagine [extracellular] + Na+ [extracellular] + tryptophan [cytosol] => asparagine [cytosol] + Na+ [cytosol] + tryptophan [extracellular]. MAR05757, encoded by SLC7A6. PMID 14770309, 14770310.
- asparagine [cytosol] + Na+ [extracellular] + tryptophan [extracellular] => asparagine [extracellular] + Na+ [cytosol] + tryptophan [cytosol]. MAR05672, encoded by SLC7A6 or SLC7A5. PMID 14770309, 14770310.
- asparagine [extracellular] + Na+ [extracellular] + phenylalanine [cytosol] => asparagine [cytosol] + Na+ [cytosol] + phenylalanine [extracellular]. MAR05758, encoded by SLC7A6. PMID 14770309, 14770310.
- asparagine [cytosol] + Na+ [extracellular] + phenylalanine [extracellular] => asparagine [extracellular] + Na+ [cytosol] + phenylalanine [cytosol]. MAR05687, encoded by SLC7A6. PMID 14770309, 14770310.
- asparagine [extracellular] + Na+ [extracellular] + tyrosine [cytosol] => asparagine [cytosol] + Na+ [cytosol] + tyrosine [extracellular]. MAR05759, encoded by SLC7A6. PMID 14770309, 14770310.
- asparagine [cytosol] + Na+ [extracellular] + tyrosine [extracellular] => asparagine [extracellular] + Na+ [cytosol] + tyrosine [cytosol]. MAR05702, encoded by SLC7A6. PMID 14770309, 14770310.
- asparagine [extracellular] + cysteine [cytosol] + Na+ [extracellular] => asparagine [cytosol] + cysteine [extracellular] + Na+ [cytosol]. MAR05760, encoded by SLC7A6 or SLC1A5. PMID 14770309, 14770310.
- asparagine [cytosol] + cysteine [extracellular] + Na+ [extracellular] => asparagine [extracellular] + cysteine [cytosol] + Na+ [cytosol]. MAR05717, encoded by SLC7A6 or SLC1A5 or SLC1A4. PMID 14770309, 14770310.
- asparagine [extracellular] + leucine [cytosol] + Na+ [extracellular] => asparagine [cytosol] + leucine [extracellular] + Na+ [cytosol]. MAR05761, encoded by SLC7A6. PMID 14770309, 14770310.
- asparagine [cytosol] + leucine [extracellular] + Na+ [extracellular] => asparagine [extracellular] + leucine [cytosol] + Na+ [cytosol]. MAR05732, encoded by SLC7A6. PMID 14770309, 14770310.
- asparagine [extracellular] + Na+ [extracellular] + proline [cytosol] => asparagine [cytosol] + Na+ [cytosol] + proline [extracellular]. MAR05762, encoded by SLC7A6. PMID 14770309, 14770310.
- asparagine [cytosol] + Na+ [extracellular] + proline [extracellular] => asparagine [extracellular] + Na+ [cytosol] + proline [cytosol]. MAR05747, encoded by SLC7A6. PMID 14770309, 14770310.
- asparagine [extracellular] + Na+ [extracellular] + valine [cytosol] => asparagine [cytosol] + Na+ [cytosol] + valine [extracellular]. MAR05763, encoded by SLC7A6. PMID 14770309, 14770310.
- asparagine [cytosol] + Na+ [extracellular] + valine [extracellular] => asparagine [extracellular] + Na+ [cytosol] + valine [cytosol]. MAR05778, encoded by SLC7A6. PMID 14770309, 14770310.
- asparagine [extracellular] + Na+ [extracellular] + threonine [cytosol] => asparagine [cytosol] + Na+ [cytosol] + threonine [extracellular]. MAR05764, encoded by SLC7A6 or SLC1A5. PMID 14770309, 14770310.
- asparagine [cytosol] + Na+ [extracellular] + threonine [extracellular] => asparagine [extracellular] + Na+ [cytosol] + threonine [cytosol]. MAR05793, encoded by SLC7A6 or SLC1A5. PMID 14770309, 14770310.
- asparagine [extracellular] + homoserine [cytosol] + Na+ [extracellular] => asparagine [cytosol] + homoserine [extracellular] + Na+ [cytosol]. MAR05765, encoded by SLC7A6. PMID 14770309, 14770310.
- asparagine [cytosol] + homoserine [extracellular] + Na+ [extracellular] => asparagine [extracellular] + homoserine [cytosol] + Na+ [cytosol]. MAR05808, encoded by SLC7A6. PMID 14770309, 14770310.
- asparagine [extracellular] + isoleucine [cytosol] + Na+ [extracellular] => asparagine [cytosol] + isoleucine [extracellular] + Na+ [cytosol]. MAR05766, encoded by SLC7A6. PMID 14770309, 14770310.
- asparagine [cytosol] + isoleucine [extracellular] + Na+ [extracellular] => asparagine [extracellular] + isoleucine [cytosol] + Na+ [cytosol]. MAR05823, encoded by SLC7A6. PMID 14770309, 14770310.
- asparagine [extracellular] + lysine [cytosol] + Na+ [extracellular] => asparagine [cytosol] + lysine [extracellular] + Na+ [cytosol]. MAR05882, encoded by SLC7A6. PMID 14770309, 14770310.
- asparagine [cytosol] + lysine [extracellular] => asparagine [extracellular] + lysine [cytosol]. MAR05918, encoded by SLC7A9 and SLC7A6 and SLC3A1. PMID 14770309, 14770310.
- asparagine [extracellular] + Na+ [extracellular] + ornithine [cytosol] => asparagine [cytosol] + Na+ [cytosol] + ornithine [extracellular]. MAR05884, encoded by SLC7A6. PMID 14770309, 14770310.
- asparagine [cytosol] + ornithine [extracellular] => asparagine [extracellular] + ornithine [cytosol]. MAR05950, encoded by SLC7A9 and SLC7A6 and SLC3A1. PMID 14770309, 14770310.
- asparagine [extracellular] + histidine [cytosol] + Na+ [extracellular] => asparagine [cytosol] + histidine [extracellular] + Na+ [cytosol]. MAR05885, encoded by SLC7A6. PMID 14770309, 14770310.
- asparagine [cytosol] + histidine [extracellular] => asparagine [extracellular] + histidine [cytosol]. MAR05966, encoded by SLC7A9 and SLC7A6 and SLC3A1. PMID 14770309, 14770310.
- asparagine [extracellular] + citrulline [cytosol] + Na+ [extracellular] => asparagine [cytosol] + citrulline [extracellular] + Na+ [cytosol]. MAR05886, encoded by SLC7A6. PMID 14770309, 14770310.
- citrulline [extracellular] + valine [cytosol] => citrulline [cytosol] + valine [extracellular]. MAR05983, encoded by SLC7A9 and SLC7A6 and SLC3A1. PMID 14770309, 14770310.
- citrulline [cytosol] + Na+ [extracellular] + valine [extracellular] => citrulline [extracellular] + Na+ [cytosol] + valine [cytosol]. MAR05891, encoded by SLC7A6. PMID 14770309, 14770310.
- citrulline [extracellular] + threonine [cytosol] => citrulline [cytosol] + threonine [extracellular]. MAR05984, encoded by SLC7A9 and SLC7A6 and SLC3A1. PMID 14770309, 14770310.
- citrulline [cytosol] + Na+ [extracellular] + threonine [extracellular] => citrulline [extracellular] + Na+ [cytosol] + threonine [cytosol]. MAR05896, encoded by SLC7A6. PMID 14770309, 14770310.
- citrulline [extracellular] + homoserine [cytosol] => citrulline [cytosol] + homoserine [extracellular]. MAR05985, encoded by SLC7A9 and SLC7A6 and SLC3A1. PMID 14770309, 14770310.
- citrulline [cytosol] + homoserine [extracellular] + Na+ [extracellular] => citrulline [extracellular] + homoserine [cytosol] + Na+ [cytosol]. MAR05901, encoded by SLC7A6. PMID 14770309, 14770310.
- citrulline [extracellular] + isoleucine [cytosol] => citrulline [cytosol] + isoleucine [extracellular]. MAR05986, encoded by SLC7A9 and SLC7A6 and SLC3A1. PMID 14770309, 14770310.
- citrulline [cytosol] + isoleucine [extracellular] + Na+ [extracellular] => citrulline [extracellular] + isoleucine [cytosol] + Na+ [cytosol]. MAR05906, encoded by SLC7A6. PMID 14770309, 14770310.
- citrulline [cytosol] + ornithine [extracellular] <=> citrulline [extracellular] + ornithine [cytosol]. Amino Acid-Polyamine-Organocation (Apc) Tcdb:2.A.3.8.15, encoded by SLC7A9. PMID 14770309, 14770310.
- lysine [cytosol] + ornithine [extracellular] <=> lysine [extracellular] + ornithine [cytosol]. MAR05579, encoded by SLC7A6 or SLC7A5. PMID 14770309, 14770310.
- lysine [extracellular] => lysine [cytosol]. MAR05071, encoded by SLC7A2 or SLC38A4 or SLC7A1. PMID 17466261, 7718542, 10049700, 10072483, 10391915, 10574970, 11004451, 11311135, 11389679, 11557028, 11564694, 11742812, 11827462, 12117417, 12824232, 14574404, 14770310, 7690540, 9751058, 9759917, 12883891, 16288981, 1904693, 4424190, 6432599, 9868191, 15465786, 16082501.
- glycine [extracellular] + lysine [cytosol] + Na+ [extracellular] => glycine [cytosol] + lysine [extracellular] + Na+ [cytosol]. MAR05827, encoded by SLC7A6. PMID 14770309, 14770310.
- glutamine [cytosol] + glycine [extracellular] <=> glutamine [extracellular] + glycine [cytosol]. MAR05459, encoded by SLC7A5. PMID 14770309, 14770310.
- glutamine [cytosol] <=> glutamine [extracellular]. MAR05078, encoded by (SLC7A8 and SLC3A2) or SLC7A2 or SLC7A5 or SLC36A1 or SLC7A1 or SLC43A1 or SLC7A7. PMID 12930836, 16288981, 911815, 10049700, 10574970, 11389679, 11557028, 11564694, 12824232, 14574404.
- glutamine [extracellular] + Na+ [extracellular] => glutamine [cytosol] + Na+ [cytosol]. MAR05308, encoded by SLC6A15 or SLC1A5 or SLC38A1 or SLC38A2 or SLC38A4. PMID 12845534, 10823827, 11452978, 15632147.
- glutamine [cytosol] + serine [extracellular] <=> glutamine [extracellular] + serine [cytosol]. MAR05487, encoded by SLC7A5 or SLC7A10 or SLC3A2. PMID 14770309, 14770310.
- glutamine [cytosol] + methionine [extracellular] <=> glutamine [extracellular] + methionine [cytosol]. MAR05488, encoded by SLC7A5. PMID 14770309, 14770310.
- glutamine [cytosol] + tryptophan [extracellular] <=> glutamine [extracellular] + tryptophan [cytosol]. MAR05489, encoded by SLC7A5. PMID 14770309, 14770310.
- glutamine [cytosol] + phenylalanine [extracellular] <=> glutamine [extracellular] + phenylalanine [cytosol]. MAR05490, encoded by SLC7A5. PMID 14770309, 14770310.
- glutamine [cytosol] + tyrosine [extracellular] <=> glutamine [extracellular] + tyrosine [cytosol]. MAR05491, encoded by SLC7A5. PMID 14770309, 14770310.
- cysteine [cytosol] + glutamine [extracellular] <=> cysteine [extracellular] + glutamine [cytosol]. MAR05492, encoded by (SLC7A10 and SLC3A2) or (SLC7A5 and SLC3A2). PMID 14770309, 14770310.
- cysteine [extracellular] => cysteine [cytosol]. MAR05084, encoded by (SLC7A8 and SLC3A2) or SLC7A2 or SLC7A5 or SLC36A1 or SLC7A10 or SLC7A1 or SLC43A1 or SLC7A7. PMID 12930836, 16288981, 911815, 10049700, 10574970, 11389679, 11557028, 11564694, 12824232, 14574404.
- cysteine [cytosol] + glycine [extracellular] <=> cysteine [extracellular] + glycine [cytosol]. MAR05465, encoded by (SLC7A8 and SLC3A2) or SLC7A5. PMID 14770309, 14770310.
- cysteine [cytosol] + serine [extracellular] <=> cysteine [extracellular] + serine [cytosol]. MAR05504, encoded by SLC7A5. PMID 14770309, 14770310.
- cysteine [cytosol] + methionine [extracellular] <=> cysteine [extracellular] + methionine [cytosol]. MAR05515, encoded by SLC7A5. PMID 14770309, 14770310.
- cysteine [cytosol] + tryptophan [extracellular] <=> cysteine [extracellular] + tryptophan [cytosol]. MAR05525, encoded by SLC7A5. PMID 14770309, 14770310.
- cysteine [cytosol] + phenylalanine [extracellular] <=> cysteine [extracellular] + phenylalanine [cytosol]. MAR05534, encoded by SLC7A5 or ABCA1. PMID 14770309, 14770310.
- cysteine [cytosol] + tyrosine [extracellular] <=> cysteine [extracellular] + tyrosine [cytosol]. MAR05542, encoded by SLC7A5. PMID 14770309, 14770310.
- cysteine [extracellular] + leucine [cytosol] => cysteine [cytosol] + leucine [extracellular]. MAR05550, encoded by SLC7A9 and SLC3A1. PMID 14770309, 14770310.
- cysteine [cytosol] + proline [extracellular] <=> cysteine [extracellular] + proline [cytosol]. MAR05551, encoded by SLC7A5. PMID 14770309, 14770310.
- cysteine [cytosol] + valine [extracellular] <=> cysteine [extracellular] + valine [cytosol]. MAR05553, encoded by SLC7A5. PMID 14770309, 14770310.
- cysteine [cytosol] + threonine [extracellular] <=> cysteine [extracellular] + threonine [cytosol]. MAR05554, encoded by SLC7A5. PMID 14770309, 14770310.
- cysteine [cytosol] + homoserine [extracellular] <=> cysteine [extracellular] + homoserine [cytosol]. MAR05555, encoded by SLC7A5. PMID 14770309, 14770310.
- cysteine [cytosol] + isoleucine [extracellular] <=> cysteine [extracellular] + isoleucine [cytosol]. MAR05556, encoded by SLC7A5. PMID 14770309, 14770310.
- cysteine [extracellular] + glycine [cytosol] + Na+ [extracellular] => cysteine [cytosol] + glycine [extracellular] + Na+ [cytosol]. MAR05707, encoded by SLC7A6. PMID 14770309, 14770310.
- cysteine [cytosol] + glycine [extracellular] + Na+ [extracellular] => cysteine [extracellular] + glycine [cytosol] + Na+ [cytosol]. MAR05594, encoded by SLC7A6 or SLC7A5. PMID 14770309, 14770310.
- cysteine [extracellular] + glutamine [cytosol] + Na+ [extracellular] => cysteine [cytosol] + glutamine [extracellular] + Na+ [cytosol]. MAR05709, encoded by SLC7A6 or SLC1A5 or SLC1A4. PMID 14770309, 14770310.
- cysteine [cytosol] + glutamine [extracellular] + Na+ [extracellular] => cysteine [extracellular] + glutamine [cytosol] + Na+ [cytosol]. MAR05624, encoded by SLC7A6 or SLC1A5. PMID 14770309, 14770310.
- cysteine [extracellular] + Na+ [extracellular] + serine [cytosol] => cysteine [cytosol] + Na+ [cytosol] + serine [extracellular]. MAR05710, encoded by SLC7A6 or SLC1A5 or SLC1A4. PMID 14770309, 14770310.
- cysteine [cytosol] + Na+ [extracellular] + serine [extracellular] => cysteine [extracellular] + Na+ [cytosol] + serine [cytosol]. MAR05639, encoded by SLC7A6 or SLC1A5 or SLC1A4. PMID 14770309, 14770310.
- cysteine [extracellular] + methionine [cytosol] + Na+ [extracellular] => cysteine [cytosol] + methionine [extracellular] + Na+ [cytosol]. MAR05711, encoded by SLC7A6. PMID 14770309, 14770310.
- cysteine [cytosol] + methionine [extracellular] + Na+ [extracellular] => cysteine [extracellular] + methionine [cytosol] + Na+ [cytosol]. MAR05654, encoded by SLC7A6 or SLC7A5. PMID 14770309, 14770310.
- cysteine [extracellular] + Na+ [extracellular] + tryptophan [cytosol] => cysteine [cytosol] + Na+ [cytosol] + tryptophan [extracellular]. MAR05712, encoded by SLC7A6. PMID 14770309, 14770310.
- cysteine [cytosol] + Na+ [extracellular] + tryptophan [extracellular] => cysteine [extracellular] + Na+ [cytosol] + tryptophan [cytosol]. MAR05669, encoded by SLC7A6 or SLC7A5. PMID 14770309, 14770310.
- cysteine [extracellular] + Na+ [extracellular] + phenylalanine [cytosol] => cysteine [cytosol] + Na+ [cytosol] + phenylalanine [extracellular]. MAR05713, encoded by SLC7A6. PMID 14770309, 14770310.
- cysteine [cytosol] + Na+ [extracellular] + phenylalanine [extracellular] => cysteine [extracellular] + Na+ [cytosol] + phenylalanine [cytosol]. MAR05684, encoded by SLC7A6. PMID 14770309, 14770310.
- cysteine [extracellular] + Na+ [extracellular] + tyrosine [cytosol] => cysteine [cytosol] + Na+ [cytosol] + tyrosine [extracellular]. MAR05714, encoded by SLC7A6. PMID 14770309, 14770310.
- cysteine [cytosol] + Na+ [extracellular] + tyrosine [extracellular] => cysteine [extracellular] + Na+ [cytosol] + tyrosine [cytosol]. MAR05699, encoded by SLC7A6. PMID 14770309, 14770310.
- cysteine [extracellular] + leucine [cytosol] + Na+ [extracellular] => cysteine [cytosol] + leucine [extracellular] + Na+ [cytosol]. MAR05715, encoded by SLC7A6. PMID 14770309, 14770310.
- cysteine [cytosol] + leucine [extracellular] + Na+ [extracellular] => cysteine [extracellular] + leucine [cytosol] + Na+ [cytosol]. MAR05730, encoded by SLC7A6. PMID 14770309, 14770310.
- cysteine [extracellular] + Na+ [extracellular] + proline [cytosol] => cysteine [cytosol] + Na+ [cytosol] + proline [extracellular]. MAR05716, encoded by SLC7A6. PMID 14770309, 14770310.
- cysteine [cytosol] + Na+ [extracellular] + proline [extracellular] => cysteine [extracellular] + Na+ [cytosol] + proline [cytosol]. MAR05745, encoded by SLC7A6. PMID 14770309, 14770310.
- cysteine [extracellular] + Na+ [extracellular] + valine [cytosol] => cysteine [cytosol] + Na+ [cytosol] + valine [extracellular]. MAR05718, encoded by SLC7A6. PMID 14770309, 14770310.
- cysteine [cytosol] + Na+ [extracellular] + valine [extracellular] => cysteine [extracellular] + Na+ [cytosol] + valine [cytosol]. MAR05775, encoded by SLC7A6. PMID 14770309, 14770310.
- cysteine [extracellular] + Na+ [extracellular] + threonine [cytosol] => cysteine [cytosol] + Na+ [cytosol] + threonine [extracellular]. MAR05719, encoded by SLC7A6 or SLC1A5 or SLC1A4 or SLC7A11. PMID 14770309, 14770310.
- cysteine [cytosol] + Na+ [extracellular] + threonine [extracellular] => cysteine [extracellular] + Na+ [cytosol] + threonine [cytosol]. MAR05790, encoded by SLC7A6 or SLC1A5 or SLC1A4. PMID 14770309, 14770310.
- cysteine [extracellular] + homoserine [cytosol] + Na+ [extracellular] => cysteine [cytosol] + homoserine [extracellular] + Na+ [cytosol]. MAR05720, encoded by SLC7A6. PMID 14770309, 14770310.
- cysteine [cytosol] + homoserine [extracellular] + Na+ [extracellular] => cysteine [extracellular] + homoserine [cytosol] + Na+ [cytosol]. MAR05805, encoded by SLC7A6. PMID 14770309, 14770310.
- cysteine [extracellular] + isoleucine [cytosol] + Na+ [extracellular] => cysteine [cytosol] + isoleucine [extracellular] + Na+ [cytosol]. MAR05721, encoded by SLC7A6. PMID 14770309, 14770310.
- cysteine [cytosol] + isoleucine [extracellular] + Na+ [extracellular] => cysteine [extracellular] + isoleucine [cytosol] + Na+ [cytosol]. MAR05820, encoded by SLC7A6. PMID 14770309, 14770310.
- cysteine [extracellular] + lysine [cytosol] + Na+ [extracellular] => cysteine [cytosol] + lysine [extracellular] + Na+ [cytosol]. MAR05867, encoded by SLC7A6. PMID 14770309, 14770310.
- cysteine [cytosol] + lysine [extracellular] => cysteine [extracellular] + lysine [cytosol]. MAR05915, encoded by SLC7A9 and SLC7A6 and SLC3A1. PMID 14770309, 14770310.
- cysteine [extracellular] + Na+ [extracellular] + ornithine [cytosol] => cysteine [cytosol] + Na+ [cytosol] + ornithine [extracellular]. MAR05869, encoded by SLC7A6. PMID 14770309, 14770310.
- cysteine [cytosol] + ornithine [extracellular] => cysteine [extracellular] + ornithine [cytosol]. MAR05947, encoded by SLC7A9 and SLC7A6 and SLC3A1. PMID 14770309, 14770310.
- cysteine [extracellular] + histidine [cytosol] + Na+ [extracellular] => cysteine [cytosol] + histidine [extracellular] + Na+ [cytosol]. MAR05870, encoded by SLC7A6. PMID 14770309, 14770310.
- cysteine [cytosol] + histidine [extracellular] => cysteine [extracellular] + histidine [cytosol]. MAR05963, encoded by SLC7A9 and SLC7A6 and SLC3A1. PMID 14770309, 14770310.
- cysteine [extracellular] + Na+ [extracellular] => cysteine [cytosol] + Na+ [cytosol]. MAR06377, encoded by SLC6A15 or SLC1A5 or SLC1A4 or SLC38A4. PMID 12845534, 10823827, 11452978, 15632147.
- chloride [extracellular] + cysteine [extracellular] + 2 Na+ [extracellular] => chloride [cytosol] + cysteine [cytosol] + 2 Na+ [cytosol]. MAR09599, encoded by SLC6A9 or SLC6A14.
- glycine [extracellular] + histidine [cytosol] + Na+ [extracellular] => glycine [cytosol] + histidine [extracellular] + Na+ [cytosol]. MAR05830, encoded by SLC7A6. PMID 14770309, 14770310.
- glycine [cytosol] + serine [extracellular] <=> glycine [extracellular] + serine [cytosol]. MAR05460, encoded by SLC7A5 or SLC7A10 or SLC3A2. PMID 14770309, 14770310.
- glycine [extracellular] => glycine [cytosol]. MAR05076, encoded by (SLC7A8 and SLC3A2) or SLC7A2 or SLC7A5 or SLC36A1 or SLC7A10 or SLC7A1 or SLC43A1 or SLC7A7. PMID 12930836, 16288981, 911815, 10049700, 10574970, 11389679, 11557028, 11564694, 12824232, 14574404.
- glycine [cytosol] + methionine [extracellular] <=> glycine [extracellular] + methionine [cytosol]. MAR05461, encoded by SLC7A5. PMID 14770309, 14770310.
- glycine [extracellular] + Na+ [extracellular] => glycine [cytosol] + Na+ [cytosol]. MAR05320, encoded by SLC38A1 or SLC38A2 or SLC38A4. PMID 12845534, 10823827, 11452978, 15632147.
- glycine [cytosol] + tryptophan [extracellular] <=> glycine [extracellular] + tryptophan [cytosol]. MAR05462, encoded by SLC7A5. PMID 14770309, 14770310.
- glycine [cytosol] + phenylalanine [extracellular] <=> glycine [extracellular] + phenylalanine [cytosol]. MAR05463, encoded by SLC7A5. PMID 14770309, 14770310.
- glycine [cytosol] + tyrosine [extracellular] <=> glycine [extracellular] + tyrosine [cytosol]. MAR05464, encoded by SLC7A5. PMID 14770309, 14770310.
- glycine [cytosol] + leucine [extracellular] <=> glycine [extracellular] + leucine [cytosol]. MAR05466, encoded by SLC7A5. PMID 14770309, 14770310.
- glycine [cytosol] + proline [extracellular] <=> glycine [extracellular] + proline [cytosol]. MAR05467, encoded by SLC7A5. PMID 14770309, 14770310.
- glycine [cytosol] + valine [extracellular] <=> glycine [extracellular] + valine [cytosol]. MAR05469, encoded by SLC7A5. PMID 14770309, 14770310.
- glycine [cytosol] + threonine [extracellular] <=> glycine [extracellular] + threonine [cytosol]. MAR05470, encoded by SLC7A5 or SLC7A10 or SLC3A2. PMID 14770309, 14770310.
- glycine [cytosol] + homoserine [extracellular] <=> glycine [extracellular] + homoserine [cytosol]. MAR05471, encoded by SLC7A5. PMID 14770309, 14770310.
- glycine [cytosol] + isoleucine [extracellular] <=> glycine [extracellular] + isoleucine [cytosol]. MAR05472, encoded by SLC7A5. PMID 14770309, 14770310.
- glutamine [cytosol] + glycine [extracellular] + Na+ [extracellular] => glutamine [extracellular] + glycine [cytosol] + Na+ [cytosol]. MAR05588, encoded by SLC7A6 or SLC7A5. PMID 14770309, 14770310.
- glutamine [cytosol] + leucine [extracellular] <=> glutamine [extracellular] + leucine [cytosol]. MAR05493, encoded by SLC7A5. PMID 14770309, 14770310.
- glutamine [cytosol] + proline [extracellular] <=> glutamine [extracellular] + proline [cytosol]. MAR05494, encoded by SLC7A5. PMID 14770309, 14770310.
- glutamine [cytosol] + valine [extracellular] <=> glutamine [extracellular] + valine [cytosol]. MAR05496, encoded by SLC7A5. PMID 14770309, 14770310.
- glutamine [cytosol] + threonine [extracellular] <=> glutamine [extracellular] + threonine [cytosol]. MAR05497, encoded by SLC7A5 or SLC7A10 or SLC3A2. PMID 14770309, 14770310.
- glutamine [cytosol] + homoserine [extracellular] <=> glutamine [extracellular] + homoserine [cytosol]. MAR05498, encoded by SLC7A5. PMID 14770309, 14770310.
- glutamine [cytosol] + isoleucine [extracellular] <=> glutamine [extracellular] + isoleucine [cytosol]. MAR05499, encoded by SLC7A5. PMID 14770309, 14770310.
- glutamine [extracellular] + glycine [cytosol] + Na+ [extracellular] => glutamine [cytosol] + glycine [extracellular] + Na+ [cytosol]. MAR05617, encoded by SLC7A6 or SLC7A5. PMID 14770309, 14770310.
- glutamine [cytosol] + Na+ [extracellular] + serine [extracellular] => glutamine [extracellular] + Na+ [cytosol] + serine [cytosol]. MAR05634, encoded by SLC7A6 or SLC1A5. PMID 14770309, 14770310.
- glutamine [extracellular] + Na+ [extracellular] + serine [cytosol] => glutamine [cytosol] + Na+ [cytosol] + serine [extracellular]. MAR05619, encoded by SLC7A6 or SLC1A5. PMID 14770309, 14770310.
- glutamine [cytosol] + methionine [extracellular] + Na+ [extracellular] => glutamine [extracellular] + methionine [cytosol] + Na+ [cytosol]. MAR05649, encoded by SLC7A6 or SLC7A5. PMID 14770309, 14770310.
- glutamine [extracellular] + methionine [cytosol] + Na+ [extracellular] => glutamine [cytosol] + methionine [extracellular] + Na+ [cytosol]. MAR05620, encoded by SLC7A6 or SLC7A5. PMID 14770309, 14770310.
- glutamine [cytosol] + Na+ [extracellular] + tryptophan [extracellular] => glutamine [extracellular] + Na+ [cytosol] + tryptophan [cytosol]. MAR05664, encoded by SLC7A6 or SLC7A5. PMID 14770309, 14770310.
- glutamine [extracellular] + Na+ [extracellular] + tryptophan [cytosol] => glutamine [cytosol] + Na+ [cytosol] + tryptophan [extracellular]. MAR05621, encoded by SLC7A6 or SLC7A5. PMID 14770309, 14770310.
- glutamine [cytosol] + Na+ [extracellular] + phenylalanine [extracellular] => glutamine [extracellular] + Na+ [cytosol] + phenylalanine [cytosol]. MAR05679, encoded by SLC7A6. PMID 14770309, 14770310.
- glutamine [extracellular] + Na+ [extracellular] + phenylalanine [cytosol] => glutamine [cytosol] + Na+ [cytosol] + phenylalanine [extracellular]. MAR05622, encoded by SLC7A6 or SLC7A5. PMID 14770309, 14770310.
- glutamine [cytosol] + Na+ [extracellular] + tyrosine [extracellular] => glutamine [extracellular] + Na+ [cytosol] + tyrosine [cytosol]. MAR05694, encoded by SLC7A6. PMID 14770309, 14770310.
- glutamine [extracellular] + Na+ [extracellular] + tyrosine [cytosol] => glutamine [cytosol] + Na+ [cytosol] + tyrosine [extracellular]. MAR05623, encoded by SLC7A6 or SLC7A5. PMID 14770309, 14770310.
- glutamine [cytosol] + leucine [extracellular] + Na+ [extracellular] => glutamine [extracellular] + leucine [cytosol] + Na+ [cytosol]. MAR05724, encoded by SLC7A6. PMID 14770309, 14770310.
- glutamine [extracellular] + leucine [cytosol] + Na+ [extracellular] => glutamine [cytosol] + leucine [extracellular] + Na+ [cytosol]. MAR05625, encoded by SLC7A6 or SLC7A5. PMID 14770309, 14770310.
- glutamine [cytosol] + Na+ [extracellular] + proline [extracellular] => glutamine [extracellular] + Na+ [cytosol] + proline [cytosol]. MAR05739, encoded by SLC7A6. PMID 14770309, 14770310.
- glutamine [extracellular] + Na+ [extracellular] + proline [cytosol] => glutamine [cytosol] + Na+ [cytosol] + proline [extracellular]. MAR05626, encoded by SLC7A6 or SLC7A5. PMID 14770309, 14770310.
- glutamine [cytosol] + Na+ [extracellular] + valine [extracellular] => glutamine [extracellular] + Na+ [cytosol] + valine [cytosol]. MAR05769, encoded by SLC7A6. PMID 14770309, 14770310.
- glutamine [extracellular] + Na+ [extracellular] + valine [cytosol] => glutamine [cytosol] + Na+ [cytosol] + valine [extracellular]. MAR05628, encoded by SLC7A6 or SLC7A5. PMID 14770309, 14770310.
- glutamine [cytosol] + Na+ [extracellular] + threonine [extracellular] => glutamine [extracellular] + Na+ [cytosol] + threonine [cytosol]. MAR05784, encoded by SLC7A6 or SLC1A5. PMID 14770309, 14770310.
- glutamine [extracellular] + Na+ [extracellular] + threonine [cytosol] => glutamine [cytosol] + Na+ [cytosol] + threonine [extracellular]. MAR05629, encoded by SLC7A6 or SLC1A5. PMID 14770309, 14770310.
- glutamine [cytosol] + homoserine [extracellular] + Na+ [extracellular] => glutamine [extracellular] + homoserine [cytosol] + Na+ [cytosol]. MAR05799, encoded by SLC7A6. PMID 14770309, 14770310.
- glutamine [extracellular] + homoserine [cytosol] + Na+ [extracellular] => glutamine [cytosol] + homoserine [extracellular] + Na+ [cytosol]. MAR05630, encoded by SLC7A6 or SLC7A5. PMID 14770309, 14770310.
- glutamine [cytosol] + isoleucine [extracellular] + Na+ [extracellular] => glutamine [extracellular] + isoleucine [cytosol] + Na+ [cytosol]. MAR05814, encoded by SLC7A6. PMID 14770309, 14770310.
- glutamine [extracellular] + isoleucine [cytosol] + Na+ [extracellular] => glutamine [cytosol] + isoleucine [extracellular] + Na+ [cytosol]. MAR05631, encoded by SLC7A6 or SLC7A5. PMID 14770309, 14770310.
- glutamine [cytosol] + lysine [extracellular] => glutamine [extracellular] + lysine [cytosol]. MAR05909, encoded by SLC7A9 and SLC7A6 and SLC3A1. PMID 14770309, 14770310.
- glutamine [extracellular] + lysine [cytosol] + Na+ [extracellular] => glutamine [cytosol] + lysine [extracellular] + Na+ [cytosol]. MAR05837, encoded by SLC7A6. PMID 14770309, 14770310.
- glutamine [cytosol] + ornithine [extracellular] => glutamine [extracellular] + ornithine [cytosol]. MAR05941, encoded by SLC7A9 and SLC7A6 and SLC3A1. PMID 14770309, 14770310.
- glutamine [extracellular] + Na+ [extracellular] + ornithine [cytosol] => glutamine [cytosol] + Na+ [cytosol] + ornithine [extracellular]. MAR05839, encoded by SLC7A6. PMID 14770309, 14770310.
- glutamine [cytosol] + histidine [extracellular] => glutamine [extracellular] + histidine [cytosol]. MAR05957, encoded by SLC7A9 and SLC7A6 and SLC3A1. PMID 14770309, 14770310.
- glutamine [extracellular] + histidine [cytosol] + Na+ [extracellular] => glutamine [cytosol] + histidine [extracellular] + Na+ [cytosol]. MAR05840, encoded by SLC7A6. PMID 14770309, 14770310.
- glutamine [extracellular] + H+ [cytosol] + Na+ [extracellular] <=> glutamine [cytosol] + H+ [extracellular] + Na+ [cytosol]. MAR06380, encoded by SLC38A3. PMID 12845534.
- D-alanine [cytosol] + glutamine [extracellular] <=> D-alanine [extracellular] + glutamine [cytosol]. MAR07643, encoded by SLC7A10 and SLC3A2.
- D-alanine [cytosol] + glycine [extracellular] <=> D-alanine [extracellular] + glycine [cytosol]. MAR07644, encoded by SLC7A10 and SLC3A2.
- D-alanine [extracellular] + H+ [extracellular] => D-alanine [cytosol] + H+ [cytosol]. MAR07645, encoded by SLC36A1.
- D-alanine [cytosol] => D-alanine [peroxisome]. MAR07646, encoded by SLC36A1.
- D-alanine [extracellular] => D-alanine [cytosol]. MAR09190, encoded by SLC7A10 and SLC3A2.
- glycine [cytosol] + Na+ [extracellular] + serine [extracellular] => glycine [extracellular] + Na+ [cytosol] + serine [cytosol]. MAR05632, encoded by SLC7A6 or SLC7A5. PMID 14770309, 14770310.
- glycine [extracellular] + Na+ [extracellular] + serine [cytosol] => glycine [cytosol] + Na+ [cytosol] + serine [extracellular]. MAR05589, encoded by SLC7A6 or SLC7A5. PMID 14770309, 14770310.
- glycine [cytosol] + methionine [extracellular] + Na+ [extracellular] => glycine [extracellular] + methionine [cytosol] + Na+ [cytosol]. MAR05647, encoded by SLC7A6 or SLC7A5. PMID 14770309, 14770310.
- glycine [extracellular] + methionine [cytosol] + Na+ [extracellular] => glycine [cytosol] + methionine [extracellular] + Na+ [cytosol]. MAR05590, encoded by SLC7A6 or SLC7A5. PMID 14770309, 14770310.
- glycine [cytosol] + Na+ [extracellular] + tryptophan [extracellular] => glycine [extracellular] + Na+ [cytosol] + tryptophan [cytosol]. MAR05662, encoded by SLC7A6 or SLC7A5. PMID 14770309, 14770310.
- glycine [extracellular] + Na+ [extracellular] + tryptophan [cytosol] => glycine [cytosol] + Na+ [cytosol] + tryptophan [extracellular]. MAR05591, encoded by SLC7A6 or SLC7A5. PMID 14770309, 14770310.
- glycine [cytosol] + Na+ [extracellular] + phenylalanine [extracellular] => glycine [extracellular] + Na+ [cytosol] + phenylalanine [cytosol]. MAR05677, encoded by SLC7A6. PMID 14770309, 14770310.
- glycine [extracellular] + Na+ [extracellular] + phenylalanine [cytosol] => glycine [cytosol] + Na+ [cytosol] + phenylalanine [extracellular]. MAR05592, encoded by SLC7A6 or SLC7A5. PMID 14770309, 14770310.
- glycine [cytosol] + Na+ [extracellular] + tyrosine [extracellular] => glycine [extracellular] + Na+ [cytosol] + tyrosine [cytosol]. MAR05692, encoded by SLC7A6. PMID 14770309, 14770310.
- glycine [extracellular] + Na+ [extracellular] + tyrosine [cytosol] => glycine [cytosol] + Na+ [cytosol] + tyrosine [extracellular]. MAR05593, encoded by SLC7A6 or SLC7A5. PMID 14770309, 14770310.
- glycine [cytosol] + leucine [extracellular] + Na+ [extracellular] => glycine [extracellular] + leucine [cytosol] + Na+ [cytosol]. MAR05722, encoded by SLC7A6. PMID 14770309, 14770310.
- glycine [extracellular] + leucine [cytosol] + Na+ [extracellular] => glycine [cytosol] + leucine [extracellular] + Na+ [cytosol]. MAR05595, encoded by SLC7A6 or SLC7A5. PMID 14770309, 14770310.
- glycine [cytosol] + Na+ [extracellular] + proline [extracellular] => glycine [extracellular] + Na+ [cytosol] + proline [cytosol]. MAR05737, encoded by SLC7A6. PMID 14770309, 14770310.
- glycine [extracellular] + Na+ [extracellular] + proline [cytosol] => glycine [cytosol] + Na+ [cytosol] + proline [extracellular]. MAR05596, encoded by SLC7A6 or SLC7A5. PMID 14770309, 14770310.
- glycine [cytosol] + Na+ [extracellular] + valine [extracellular] => glycine [extracellular] + Na+ [cytosol] + valine [cytosol]. MAR05767, encoded by SLC7A6. PMID 14770309, 14770310.
- glycine [extracellular] + Na+ [extracellular] + valine [cytosol] => glycine [cytosol] + Na+ [cytosol] + valine [extracellular]. MAR05598, encoded by SLC7A6 or SLC7A5. PMID 14770309, 14770310.
- glycine [cytosol] + Na+ [extracellular] + threonine [extracellular] => glycine [extracellular] + Na+ [cytosol] + threonine [cytosol]. MAR05782, encoded by SLC7A6. PMID 14770309, 14770310.
- glycine [extracellular] + Na+ [extracellular] + threonine [cytosol] => glycine [cytosol] + Na+ [cytosol] + threonine [extracellular]. MAR05599, encoded by SLC7A6 or SLC7A5. PMID 14770309, 14770310.
- glycine [cytosol] + homoserine [extracellular] + Na+ [extracellular] => glycine [extracellular] + homoserine [cytosol] + Na+ [cytosol]. MAR05797, encoded by SLC7A6. PMID 14770309, 14770310.
- glycine [extracellular] + homoserine [cytosol] + Na+ [extracellular] => glycine [cytosol] + homoserine [extracellular] + Na+ [cytosol]. MAR05600, encoded by SLC7A6 or SLC7A5. PMID 14770309, 14770310.
- glycine [cytosol] + isoleucine [extracellular] + Na+ [extracellular] => glycine [extracellular] + isoleucine [cytosol] + Na+ [cytosol]. MAR05812, encoded by SLC7A6. PMID 14770309, 14770310.
- glycine [extracellular] + isoleucine [cytosol] + Na+ [extracellular] => glycine [cytosol] + isoleucine [extracellular] + Na+ [cytosol]. MAR05601, encoded by SLC7A6 or SLC7A5. PMID 14770309, 14770310.
- glycine [cytosol] + lysine [extracellular] => glycine [extracellular] + lysine [cytosol]. MAR05907, encoded by SLC7A9 and SLC7A6 and SLC3A1. PMID 14770309, 14770310.
- glycine [extracellular] + Na+ [extracellular] + ornithine [cytosol] => glycine [cytosol] + Na+ [cytosol] + ornithine [extracellular]. MAR05829, encoded by SLC7A6. PMID 14770309, 14770310.
- glycine [cytosol] + ornithine [extracellular] => glycine [extracellular] + ornithine [cytosol]. MAR05939, encoded by SLC7A9 and SLC7A6 and SLC3A1. PMID 14770309, 14770310.
- glycine [extracellular] + H+ [extracellular] => glycine [cytosol] + H+ [cytosol]. MAR06371, encoded by SLC36A1. PMID 12748860.
- glycine [cytosol] + histidine [extracellular] => glycine [extracellular] + histidine [cytosol]. MAR05955, encoded by SLC7A9 and SLC7A6 and SLC3A1. PMID 14770309, 14770310.
- D-serine [cytosol] + glycine [extracellular] <=> D-serine [extracellular] + glycine [cytosol]. MAR08734, encoded by SLC7A10 and SLC3A2.
- D-serine [cytosol] + glutamine [extracellular] <=> D-serine [extracellular] + glutamine [cytosol]. MAR08733, encoded by SLC7A10 and SLC3A2.
- D-serine [extracellular] => D-serine [cytosol]. MAR09191, encoded by SLC7A10 and SLC3A2.
- glycine [cytosol] <=> glycine [mitochondria]. MAR05124, encoded by SLC25A38. PMID 27476175.
- glycine [lysosome] + H+ [lysosome] <=> glycine [cytosol] + H+ [cytosol]. Transport of Glycine   via Proton Symport, Reversible, Lysosomal (EC 2.7.1.31), encoded by SLC36A1. PMID 11390972, 11959859.
- H2O + Glycyl-Glycine <=> 2 glycine in the cytosol. Hydrolysis of Glycylycine for Uptake, encoded by CNDP2. PMID 6993048, 4652039, 4919261, 20178671, 12473676.
- H2O + Glycylsarcosine <=> glycine + sarcosine in the cytosol. Hydrolysis of Glycylsarcosine for Uptake, encoded by TPP1. PMID 6746633, 4778946, 7171621, 3293467.
- H2O + L-Prolinylglycine <=> glycine + proline in the cytosol. Hydrolysis of Glycylproline, encoded by PEPD. PMID 15552267.
- H2O + Glycylleucine <=> glycine + leucine in the cytosol. Hydrolysis of Glycylleucine, encoded by DPEP1 or CNDP2. PMID 4074331, 964683.
- H2O + Glycylproline <=> glycine + proline in the cytosol. Hydrolysis of Prolylglycine, encoded by PEPD. PMID 14580160, 2317925, 18340504, 5817414.
- proline [cytosol] => proline [extracellular]. MAR05087, encoded by SLC7A2 or SLC7A8 or SLC7A5 or SLC36A1 or SLC7A1 or SLC43A1 or SLC7A7. PMID 12930836, 16288981, 911815, 10049700, 10574970, 11389679, 11557028, 11564694, 12824232, 14574404.